One subsystem of blankName (saracardoso/Metabolic_Models), a genome-scale metabolic model of Homo sapiens: 4034 reactions and 586 genes (part 20 of 21).

3794. Transport of L-Cysteate, Taurine Transport System
   chloride [extracellular] + 2 Na+ [extracellular] + L-cysteate [extracellular] => chloride [cytosol] + L-cysteate [cytosol] + 2 Na+ [cytosol]
   Evidence: PMID 4716833 Closed in the default model.

3795. Transport of L-Cysteate, Diffusion
   L-cysteate [cytosol] => L-cysteate [mitochondria] Closed in the default model.

3796. Secretion of P-Cresol Sulfate
   P-Cresol Sulfate [cytosol] => P-Cresol Sulfate [extracellular]
   Evidence: PMID 21343587

3797. Uptake of P-Cresol Sulfate
   P-Cresol Sulfate [extracellular] => P-Cresol Sulfate [cytosol]
   Evidence: PMID 21343587 Closed in the default model.

3798. 3-Hydroxycinnamic Acid Uptake
   3-Hydroxycinnamic Acid [extracellular] => 3-Hydroxycinnamic Acid [cytosol]
   Evidence: PMID 12904817 Closed in the default model.

3799. 3-Hydroxycinanmic Acid Secretion
   3-Hydroxycinnamic Acid [cytosol] => 3-Hydroxycinnamic Acid [extracellular]
   Evidence: PMID 12904817 Closed in the default model.

3800. 3-Hydroxyphenylpropionic Acid Uptake
   3-Hydroxyphenylpropionic Acid (3-Hppa) [extracellular] => 3-Hydroxyphenylpropionic Acid (3-Hppa) [cytosol]
   Evidence: PMID 12904817, 12663291 Closed in the default model.

3801. 3-Hydroxyphenylpropionic Acid Secretion
   3-Hydroxyphenylpropionic Acid (3-Hppa) [cytosol] => 3-Hydroxyphenylpropionic Acid (3-Hppa) [extracellular]
   Evidence: PMID 12904817, 12663291 Closed in the default model.

3802. Transport of L-Normetanephrine
   normetanephrine [extracellular] => normetanephrine [cytosol]
   Evidence: PMID 24870542 Closed in the default model.

3803. L-Normetanephrine Seceretion via Secretory Vesicle (ATP Driven)
   2 ATP [cytosol] + 2 H2O [cytosol] + 3 normetanephrine [cytosol] => 2 ADP [cytosol] + 2 H+ [cytosol] + 2 Pi [cytosol] + 3 normetanephrine [extracellular]
   Evidence: PMID 21749716

3804. N-Acetylneuraminate Proton Symport, EC 3.1.4.12
   H+ [extracellular] + N-acetylneuraminate [extracellular] => H+ [cytosol] + N-acetylneuraminate [cytosol]
   Evidence: PMID 21749716 Closed in the default model.

3805. N-Acetylneuraminate Export
   N-acetylneuraminate [cytosol] => N-acetylneuraminate [extracellular]
   Evidence: PMID 25901891

3806. Transport of 1-Phosphatidyl-1D-Myo-Inositol
   PI pool [cytosol] => PI pool [extracellular]
   Evidence: PMID 8145081 Closed in the default model.

3807. Transport of 1-Phosphatidyl-1D-Myo-Inositol, Vescicular, EC 3.6.3.44, 3.6.3.1
   PI pool [extracellular] => PI pool [cytosol]
   Evidence: PMID 10856719

3808. Transport of 1-Palmitoylglycerophosphoinositol
   1-Palmitoylglycerophosphoinositol [cytosol] => 1-Palmitoylglycerophosphoinositol [extracellular]
   Evidence: PMID 8145081 Closed in the default model.

3809. Transport of 1-Palmitoylglycerophosphoinositol, Vescicular
   1-Palmitoylglycerophosphoinositol [extracellular] => 1-Palmitoylglycerophosphoinositol [cytosol]
   Evidence: PMID 10856719 Closed in the default model.

3810. Transport of 1-Arachidonoylglycerophosphoinositol
   1-Arachidonoylglycerophosphoinositol [cytosol] => 1-Arachidonoylglycerophosphoinositol [extracellular]
   Evidence: PMID 8145081 Closed in the default model.

3811. Transport of 1-Arachidonoylglycerophosphoinositol, Vescicular
   1-Arachidonoylglycerophosphoinositol [extracellular] => 1-Arachidonoylglycerophosphoinositol [cytosol]
   Evidence: PMID 10856719 Closed in the default model.

3812. Transport of 1-Stearoylglycerophosphoinositol
   1-Stearoylglycerophosphoinositol [cytosol] => 1-Stearoylglycerophosphoinositol [extracellular]
   Evidence: PMID 8145081 Closed in the default model.

3813. Transport of 1-Stearoylglycerophosphoinositol, Vescicular
   1-Stearoylglycerophosphoinositol [extracellular] => 1-Stearoylglycerophosphoinositol [cytosol]
   Evidence: PMID 10856719 Closed in the default model.

3814. Transport of 1-Docosahexenoylglycerophosphocholine (Delta 4, 7, 10, 13, 16, 19), Sn1-Lpc (22:6), EC 3.6.3.44, 3.6.3.1
   ATP [cytosol] + H2O [cytosol] + 1-Docosahexenoylglycerophosphocholine (Delta 4, 7, 10, 13, 16, 19), Sn1-Lpc (22:6) [cytosol] => ADP [cytosol] + H+ [cytosol] + Pi [cytosol] + 1-Docosahexenoylglycerophosphocholine (Delta 4, 7, 10, 13, 16, 19), Sn1-Lpc (22:6) [extracellular]
   Genes: ABCB4 or ATP8B1 or ATP8B2 or ABCA1 or ATP10A
   Evidence: PMID 9070263, 11355874, 25947375 Closed in the default model.

3815. Transport of 1-Docosahexenoylglycerophosphocholine (Delta 4, 7, 10, 13, 16, 19), Sn1-Lpc (22:6), Vescicular, EC 3.6.3.44, 3.6.3.1
   1-Docosahexenoylglycerophosphocholine (Delta 4, 7, 10, 13, 16, 19), Sn1-Lpc (22:6) [extracellular] => 1-Docosahexenoylglycerophosphocholine (Delta 4, 7, 10, 13, 16, 19), Sn1-Lpc (22:6) [cytosol]
   Evidence: PMID 10856719 Closed in the default model.

3816. Transport of 2-Linoleoylglycerophosphocholine, EC 3.6.3.44, 3.6.3.1
   ATP [cytosol] + H2O [cytosol] + 2-Linoleoylglycerophosphocholine [cytosol] => ADP [cytosol] + H+ [cytosol] + Pi [cytosol] + 2-Linoleoylglycerophosphocholine [extracellular]
   Genes: ABCB4 or ATP8B1 or ATP8B2 or ABCA1 or ATP10A
   Evidence: PMID 9070263, 11355874, 25947375 Closed in the default model.

3817. Transport of 2-Linoleoylglycerophosphocholine, Vescicular
   2-Linoleoylglycerophosphocholine [extracellular] => 2-Linoleoylglycerophosphocholine [cytosol]
   Evidence: PMID 10856719 Closed in the default model.

3818. Transport of 2-Oleoylglycerophosphocholine, EC 3.6.3.44, 3.6.3.1
   ATP [cytosol] + H2O [cytosol] + 2-Oleoylglycerophosphocholine [cytosol] => ADP [cytosol] + H+ [cytosol] + Pi [cytosol] + 2-Oleoylglycerophosphocholine [extracellular]
   Genes: ABCB4 or ATP8B1 or ATP8B2 or ABCA1 or ATP10A
   Evidence: PMID 9070263, 11355874, 25947375 Closed in the default model.

3819. Transport of 2-Oleoylglycerophosphocholine, Vescicular
   2-Oleoylglycerophosphocholine [extracellular] => 2-Oleoylglycerophosphocholine [cytosol]
   Evidence: PMID 10856719 Closed in the default model.

3820. Transport of 2-Stearoylglycerophosphocholine, EC 3.6.3.44, 3.6.3.1
   ATP [cytosol] + H2O [cytosol] + 2-Stearoylglycerophosphocholine [cytosol] => ADP [cytosol] + H+ [cytosol] + Pi [cytosol] + 2-Stearoylglycerophosphocholine [extracellular]
   Genes: ABCB4 or ATP8B1 or ATP8B2 or ABCA1 or ATP10A
   Evidence: PMID 9070263, 11355874, 25947375 Closed in the default model.

3821. Transport of 2-Stearoylglycerophosphocholine, Vescicular
   2-Stearoylglycerophosphocholine [extracellular] => 2-Stearoylglycerophosphocholine [cytosol]
   Evidence: PMID 10856719 Closed in the default model.

3822. Transport of 1-Arachidonoyl-Glycero-3-Phosphocholine, EC 3.6.3.44, 3.6.3.1
   ATP [cytosol] + H2O [cytosol] + 1-Arachidonoyl-Glycero-3-Phosphocholine [cytosol] => ADP [cytosol] + H+ [cytosol] + Pi [cytosol] + 1-Arachidonoyl-Glycero-3-Phosphocholine [extracellular]
   Genes: ABCB4 or ATP8B1 or ATP8B2 or ABCA1 or ATP10A
   Evidence: PMID 9070263, 11355874, 25947375 Closed in the default model.

3823. Transport of 1-Arachidonoyl-Glycero-3-Phosphocholine, Vescicular
   1-Arachidonoyl-Glycero-3-Phosphocholine [extracellular] => 1-Arachidonoyl-Glycero-3-Phosphocholine [cytosol]
   Evidence: PMID 10856719 Closed in the default model.

3824. Transport of 1-Docosahexaenoylglycerophosphocholine, EC 3.6.3.44, 3.6.3.1
   ATP [cytosol] + H2O [cytosol] + 1-Docosahexaenoylglycerophosphocholine [cytosol] => ADP [cytosol] + H+ [cytosol] + Pi [cytosol] + 1-Docosahexaenoylglycerophosphocholine [extracellular]
   Genes: ABCB4 or ATP8B1 or ATP8B2 or ABCA1 or ATP10A
   Evidence: PMID 9070263, 11355874, 25947375 Closed in the default model.

3825. Transport of 1-Docosahexaenoylglycerophosphocholine, Vescicular
   1-Docosahexaenoylglycerophosphocholine [extracellular] => 1-Docosahexaenoylglycerophosphocholine [cytosol]
   Evidence: PMID 10856719 Closed in the default model.

3826. Transport of 1-Eicosadienoylglycerophosphocholine (Delta 11, 14), EC 3.6.3.44, 3.6.3.1
   ATP [cytosol] + H2O [cytosol] + 1-Eicosadienoylglycerophosphocholine (Delta 11,14) [cytosol] => ADP [cytosol] + H+ [cytosol] + Pi [cytosol] + 1-Eicosadienoylglycerophosphocholine (Delta 11,14) [extracellular]
   Genes: ABCB4 or ATP8B1 or ATP8B2 or ABCA1 or ATP10A
   Evidence: PMID 9070263, 11355874, 25947375 Closed in the default model.

3827. Transport of 1-Eicosadienoylglycerophosphocholine (Delta 11, 14), Vescicular
   1-Eicosadienoylglycerophosphocholine (Delta 11,14) [extracellular] => 1-Eicosadienoylglycerophosphocholine (Delta 11,14) [cytosol]
   Evidence: PMID 10856719 Closed in the default model.

3828. Transport of 1-Eicosatrienoylglycerophosphocholine (Delta 11, 14, 17), EC 3.6.3.44, 3.6.3.1
   ATP [cytosol] + H2O [cytosol] + 1-Eicosatrienoylglycerophosphocholine (Delta 11, 14, 17) [cytosol] => ADP [cytosol] + H+ [cytosol] + Pi [cytosol] + 1-Eicosatrienoylglycerophosphocholine (Delta 11, 14, 17) [extracellular]
   Genes: ABCB4 or ATP8B1 or ATP8B2 or ABCA1 or ATP10A
   Evidence: PMID 9070263, 11355874, 25947375 Closed in the default model.

3829. Transport of 1-Eicosatrienoylglycerophosphocholine (Delta 11, 14, 17), Vescicular
   1-Eicosatrienoylglycerophosphocholine (Delta 11, 14, 17) [extracellular] => 1-Eicosatrienoylglycerophosphocholine (Delta 11, 14, 17) [cytosol]
   Evidence: PMID 10856719 Closed in the default model.

3830. Transport of 1-Heptadecanoylglycerophosphocholine, EC 3.6.3.44, 3.6.3.1
   ATP [cytosol] + H2O [cytosol] + 1-Heptadecanoylglycerophosphocholine [cytosol] => ADP [cytosol] + H+ [cytosol] + Pi [cytosol] + 1-Heptadecanoylglycerophosphocholine [extracellular]
   Genes: ABCB4 or ATP8B1 or ATP8B2 or ABCA1 or ATP10A
   Evidence: PMID 9070263, 11355874, 25947375 Closed in the default model.

3831. Transport of 1-Heptadecanoylglycerophosphocholine, Vescicular
   1-Heptadecanoylglycerophosphocholine [extracellular] => 1-Heptadecanoylglycerophosphocholine [cytosol]
   Evidence: PMID 10856719 Closed in the default model.

3832. Transport of 1-Linoleoylglycerophosphocholine (Delta 9, 12), EC 3.6.3.44, 3.6.3.1
   ATP [cytosol] + H2O [cytosol] + 1-Linoleoylglycerophosphocholine (Delta 9,12) [cytosol] => ADP [cytosol] + H+ [cytosol] + Pi [cytosol] + 1-Linoleoylglycerophosphocholine (Delta 9,12) [extracellular]
   Genes: ABCB4 or ATP8B1 or ATP8B2 or ABCA1 or ATP10A
   Evidence: PMID 9070263, 11355874, 25947375 Closed in the default model.

3833. Transport of 1-Linoleoylglycerophosphocholine (Delta 9, 12), Vescicular, EC 3.6.3.44, 3.6.3.1
   1-Linoleoylglycerophosphocholine (Delta 9,12) [extracellular] => 1-Linoleoylglycerophosphocholine (Delta 9,12) [cytosol]
   Evidence: PMID 10856719 Closed in the default model.

3834. Transport of 1-Myristoylglycerophosphocholine, EC 3.6.3.44, 3.6.3.1
   ATP [cytosol] + H2O [cytosol] + 1-Myristoylglycerophosphocholine [cytosol] => ADP [cytosol] + H+ [cytosol] + Pi [cytosol] + 1-Myristoylglycerophosphocholine [extracellular]
   Genes: ABCB4 or ATP8B1 or ATP8B2 or ABCA1 or ATP10A
   Evidence: PMID 9070263, 11355874, 25947375 Closed in the default model.

3835. Transport of 1-Myristoylglycerophosphocholine, Vescicular
   1-Myristoylglycerophosphocholine [extracellular] => 1-Myristoylglycerophosphocholine [cytosol]
   Evidence: PMID 10856719 Closed in the default model.

3836. Transport of 1-Pentadecanoylglycerophosphocholine, Sn1-Lpc (15:0), EC 3.6.3.44, 3.6.3.1
   ATP [cytosol] + H2O [cytosol] + 1-Pentadecanoylglycerophosphocholine, Sn1-Lpc (15:0) [cytosol] => ADP [cytosol] + H+ [cytosol] + Pi [cytosol] + 1-Pentadecanoylglycerophosphocholine, Sn1-Lpc (15:0) [extracellular]
   Genes: ABCB4 or ATP8B1 or ATP8B2 or ABCA1 or ATP10A
   Evidence: PMID 9070263, 11355874, 25947375 Closed in the default model.

3837. Transport of 1-Pentadecanoylglycerophosphocholine, Sn1-Lpc (15:0), Vescicular
   1-Pentadecanoylglycerophosphocholine, Sn1-Lpc (15:0) [extracellular] => 1-Pentadecanoylglycerophosphocholine, Sn1-Lpc (15:0) [cytosol]
   Evidence: PMID 10856719 Closed in the default model.

3838. Transport of 1-Octadeca-Trienoylglycerophosphocholine, Sn1-Lpc (18:3, Delta 9, 12, 15), EC 3.6.3.44, 3.6.3.1
   ATP [cytosol] + H2O [cytosol] + 1-Octadeca-Trienoylglycerophosphocholine, Sn1-Lpc (18:3, Delta 9, 12, 15) [cytosol] => ADP [cytosol] + H+ [cytosol] + Pi [cytosol] + 1-Octadeca-Trienoylglycerophosphocholine, Sn1-Lpc (18:3, Delta 9, 12, 15) [extracellular]
   Genes: ABCB4 or ATP8B1 or ATP8B2 or ABCA1 or ATP10A
   Evidence: PMID 9070263, 11355874, 25947375 Closed in the default model.

3839. Transport of 1-Octadeca-Trienoylglycerophosphocholine, Sn1-Lpc (18:3, Delta 9, 12, 15), Vescicular
   1-Octadeca-Trienoylglycerophosphocholine, Sn1-Lpc (18:3, Delta 9, 12, 15) [extracellular] => 1-Octadeca-Trienoylglycerophosphocholine, Sn1-Lpc (18:3, Delta 9, 12, 15) [cytosol]
   Evidence: PMID 10856719 Closed in the default model.

3840. Transport of 1-Octadeca-Trienoylglycerophosphocholine, Sn1-Lpc (18:3, Delta 6, 9, 12), EC 3.6.3.44, 3.6.3.1
   ATP [cytosol] + H2O [cytosol] + 1-Octadeca-Trienoylglycerophosphocholine, Sn1-Lpc (18:3, Delta 6, 9, 12) [cytosol] => ADP [cytosol] + H+ [cytosol] + Pi [cytosol] + 1-Octadeca-Trienoylglycerophosphocholine, Sn1-Lpc (18:3, Delta 6, 9, 12) [extracellular]
   Genes: ABCB4 or ATP8B1 or ATP8B2 or ABCA1 or ATP10A
   Evidence: PMID 9070263, 11355874, 25947375 Closed in the default model.

3841. Transport of 1-Octadeca-Trienoylglycerophosphocholine, Sn1-Lpc (18:3, Delta 6, 9, 12), Vescicular
   1-Octadeca-Trienoylglycerophosphocholine, Sn1-Lpc (18:3, Delta 6, 9, 12) [extracellular] => 1-Octadeca-Trienoylglycerophosphocholine, Sn1-Lpc (18:3, Delta 6, 9, 12) [cytosol]
   Evidence: PMID 10856719 Closed in the default model.

3842. Transport of 1-NoNADecanoylglycerophosphocholine, Sn1-Lpc (19:0), EC 3.6.3.44, 3.6.3.1
   ATP [cytosol] + H2O [cytosol] + 1-Nonadecanoylglycerophosphocholine, Sn1-Lpc (19:0) [cytosol] => ADP [cytosol] + H+ [cytosol] + Pi [cytosol] + 1-Nonadecanoylglycerophosphocholine, Sn1-Lpc (19:0) [extracellular]
   Genes: ABCB4 or ATP8B1 or ATP8B2 or ABCA1 or ATP10A
   Evidence: PMID 9070263, 11355874, 25947375 Closed in the default model.

3843. Transport of 1-NoNADecanoylglycerophosphocholine, Sn1-Lpc (19:0), Vescicular, EC 3.6.3.44, 3.6.3.1
   1-Nonadecanoylglycerophosphocholine, Sn1-Lpc (19:0) [extracellular] => 1-Nonadecanoylglycerophosphocholine, Sn1-Lpc (19:0) [cytosol]
   Evidence: PMID 10856719 Closed in the default model.

3844. Transport of 1-Eicosenoylglycerophosphocholine (Delta 11) , Sn1-Lpc (20:1), EC 3.6.3.44, 3.6.3.1
   ATP [cytosol] + H2O [cytosol] + 1-Eicosenoylglycerophosphocholine (Delta 11) ,Sn1-Lpc (20:1) [cytosol] => ADP [cytosol] + H+ [cytosol] + Pi [cytosol] + 1-Eicosenoylglycerophosphocholine (Delta 11) ,Sn1-Lpc (20:1) [extracellular]
   Genes: ABCB4 or ATP8B1 or ATP8B2 or ABCA1 or ATP10A
   Evidence: PMID 9070263, 11355874, 25947375 Closed in the default model.

3845. Transport of 1-Eicosenoylglycerophosphocholine (Delta 11) , Sn1-Lpc (20:1), Vescicular, EC 3.6.3.44, 3.6.3.1
   1-Eicosenoylglycerophosphocholine (Delta 11) ,Sn1-Lpc (20:1) [extracellular] => 1-Eicosenoylglycerophosphocholine (Delta 11) ,Sn1-Lpc (20:1) [cytosol]
   Evidence: PMID 10856719 Closed in the default model.

3846. Transport of 1-Dihomo-Linolenoylglycerophosphocholine (20:3, Delta 8, 11, 14), Lysopc A C20:3, EC 3.6.3.44, 3.6.3.1
   ATP [cytosol] + H2O [cytosol] + 1-Dihomo-Linolenoylglycerophosphocholine (20:3, Delta 8, 11, 14), Lysopc A C20:3 [cytosol] => ADP [cytosol] + H+ [cytosol] + Pi [cytosol] + 1-Dihomo-Linolenoylglycerophosphocholine (20:3, Delta 8, 11, 14), Lysopc A C20:3 [extracellular]
   Genes: ABCB4 or ATP8B1 or ATP8B2 or ABCA1 or ATP10A
   Evidence: PMID 9070263, 11355874, 25947375 Closed in the default model.

3847. Transport of 1-Dihomo-Linolenoylglycerophosphocholine (20:3, Delta 8, 11, 14), Lysopc A C20:3, Vescicular, EC 3.6.3.44, 3.6.3.1
   1-Dihomo-Linolenoylglycerophosphocholine (20:3, Delta 8, 11, 14), Lysopc A C20:3 [extracellular] => 1-Dihomo-Linolenoylglycerophosphocholine (20:3, Delta 8, 11, 14), Lysopc A C20:3 [cytosol]
   Evidence: PMID 10856719 Closed in the default model.

3848. Transport of 1-Eicosatetraenoylglycerophosphocholine (Delta 8, 11, 14, 17), Sn1-Lpc (20:4), EC 3.6.3.44, 3.6.3.1
   ATP [cytosol] + H2O [cytosol] + 1-Eicosatetraenoylglycerophosphocholine (Delta 8, 11, 14, 17), Sn1-Lpc (20:4) [cytosol] => ADP [cytosol] + H+ [cytosol] + Pi [cytosol] + 1-Eicosatetraenoylglycerophosphocholine (Delta 8, 11, 14, 17), Sn1-Lpc (20:4) [extracellular]
   Genes: ABCB4 or ATP8B1 or ATP8B2 or ABCA1 or ATP10A
   Evidence: PMID 9070263, 11355874, 25947375 Closed in the default model.

3849. Transport of 1-Eicosatetraenoylglycerophosphocholine (Delta 8, 11, 14, 17), Sn1-Lpc (20:4), Vescicular, EC 3.6.3.44, 3.6.3.1
   1-Eicosatetraenoylglycerophosphocholine (Delta 8, 11, 14, 17), Sn1-Lpc (20:4) [extracellular] => 1-Eicosatetraenoylglycerophosphocholine (Delta 8, 11, 14, 17), Sn1-Lpc (20:4) [cytosol]
   Evidence: PMID 10856719 Closed in the default model.

3850. Transport of 1-Eicosapentenoylglycerophosphocholine (Delta 5, 8, 11, 14, 17), Sn1-Lpc (20:5), EC 3.6.3.44, 3.6.3.1
   ATP [cytosol] + H2O [cytosol] + 1-Eicosapentenoylglycerophosphocholine (Delta 5, 8, 11, 14, 17), Sn1-Lpc (20:5) [cytosol] => ADP [cytosol] + H+ [cytosol] + Pi [cytosol] + 1-Eicosapentenoylglycerophosphocholine (Delta 5, 8, 11, 14, 17), Sn1-Lpc (20:5) [extracellular]
   Genes: ABCB4 or ATP8B1 or ATP8B2 or ABCA1 or ATP10A
   Evidence: PMID 9070263, 11355874, 25947375 Closed in the default model.

3851. Transport of 1-Eicosapentenoylglycerophosphocholine (Delta 5, 8, 11, 14, 17), Sn1-Lpc (20:5), Vescicular, EC 3.6.3.44, 3.6.3.1
   1-Eicosapentenoylglycerophosphocholine (Delta 5, 8, 11, 14, 17), Sn1-Lpc (20:5) [extracellular] => 1-Eicosapentenoylglycerophosphocholine (Delta 5, 8, 11, 14, 17), Sn1-Lpc (20:5) [cytosol]
   Evidence: PMID 10856719 Closed in the default model.

3852. Transport of 1-Docosatetraenoylglycerophosphocholine (Delta 7, 10, 13, 16), Sn1-Lpc (22:4), EC 3.6.3.44, 3.6.3.1
   ATP [cytosol] + H2O [cytosol] + 1-Docosatetraenoylglycerophosphocholine (Delta 7, 10, 13, 16), Sn1-Lpc (22:4) [cytosol] => ADP [cytosol] + H+ [cytosol] + Pi [cytosol] + 1-Docosatetraenoylglycerophosphocholine (Delta 7, 10, 13, 16), Sn1-Lpc (22:4) [extracellular]
   Genes: ABCB4 or ATP8B1 or ATP8B2 or ABCA1 or ATP10A
   Evidence: PMID 9070263, 11355874, 25947375 Closed in the default model.

3853. Transport of 1-Docosatetraenoylglycerophosphocholine (Delta 7, 10, 13, 16), Sn1-Lpc (22:4), Vescicular, EC 3.6.3.44, 3.6.3.1
   1-Docosatetraenoylglycerophosphocholine (Delta 7, 10, 13, 16), Sn1-Lpc (22:4) [extracellular] => 1-Docosatetraenoylglycerophosphocholine (Delta 7, 10, 13, 16), Sn1-Lpc (22:4) [cytosol]
   Evidence: PMID 10856719 Closed in the default model.

3854. Transport of 1-Docosapentenoylglycerophosphocholine (Delta 7, 10, 13, 16, 19), Sn1-Lpc (22:5)-W3, EC 3.6.3.44, 3.6.3.1
   ATP [cytosol] + H2O [cytosol] + 1-Docosapentenoylglycerophosphocholine (Delta 7, 10, 13, 16, 19), Sn1-Lpc (22:5)-W3 [cytosol] => ADP [cytosol] + H+ [cytosol] + Pi [cytosol] + 1-Docosapentenoylglycerophosphocholine (Delta 7, 10, 13, 16, 19), Sn1-Lpc (22:5)-W3 [extracellular]
   Genes: ABCB4 or ATP8B1 or ATP8B2 or ABCA1 or ATP10A
   Evidence: PMID 9070263, 11355874, 25947375 Closed in the default model.

3855. Transport of 1-Docosapentenoylglycerophosphocholine (Delta 7, 10, 13, 16, 19), Sn1-Lpc (22:5)-W3, Vescicular, EC 3.6.3.44, 3.6.3.1
   1-Docosapentenoylglycerophosphocholine (Delta 7, 10, 13, 16, 19), Sn1-Lpc (22:5)-W3 [extracellular] => 1-Docosapentenoylglycerophosphocholine (Delta 7, 10, 13, 16, 19), Sn1-Lpc (22:5)-W3 [cytosol]
   Evidence: PMID 10856719 Closed in the default model.

3856. Transport of 1-Docosapentenoylglycerophosphocholine (Delta 4, 7, 10, 13, 16), Sn1-Lpc (22:5)-W6, EC 3.6.3.44, 3.6.3.1
   ATP [cytosol] + H2O [cytosol] + 1-Docosapentenoylglycerophosphocholine (Delta 4, 7, 10, 13, 16), Sn1-Lpc (22:5)-W6 [cytosol] => ADP [cytosol] + H+ [cytosol] + Pi [cytosol] + 1-Docosapentenoylglycerophosphocholine (Delta 4, 7, 10, 13, 16), Sn1-Lpc (22:5)-W6 [extracellular]
   Genes: ABCB4 or ATP8B1 or ATP8B2 or ABCA1 or ATP10A
   Evidence: PMID 9070263, 11355874, 25947375 Closed in the default model.

3857. Transport of 1-Docosapentenoylglycerophosphocholine (Delta 4, 7, 10, 13, 16), Sn1-Lpc (22:5)-W6, Vescicular, EC 3.6.3.44, 3.6.3.1
   1-Docosapentenoylglycerophosphocholine (Delta 4, 7, 10, 13, 16), Sn1-Lpc (22:5)-W6 [extracellular] => 1-Docosapentenoylglycerophosphocholine (Delta 4, 7, 10, 13, 16), Sn1-Lpc (22:5)-W6 [cytosol]
   Evidence: PMID 10856719 Closed in the default model.

3858. Transport of 1-Lignocericylglycerophosphocholine (24:0), Lysopc A C24, EC 3.6.3.44, 3.6.3.1
   ATP [cytosol] + H2O [cytosol] + 1-Lignocericylglycerophosphocholine (24:0), Lysopc A C24 [cytosol] => ADP [cytosol] + H+ [cytosol] + Pi [cytosol] + 1-Lignocericylglycerophosphocholine (24:0), Lysopc A C24 [extracellular]
   Genes: ABCB4 or ATP8B1 or ATP8B2 or ABCA1 or ATP10A
   Evidence: PMID 9070263, 11355874, 25947375 Closed in the default model.

3859. Transport of 1-Lignocericylglycerophosphocholine (24:0), Lysopc A C24, Vescicular, EC 3.6.3.44, 3.6.3.1
   1-Lignocericylglycerophosphocholine (24:0), Lysopc A C24 [extracellular] => 1-Lignocericylglycerophosphocholine (24:0), Lysopc A C24 [cytosol]
   Evidence: PMID 10856719 Closed in the default model.

3860. Transport of 1-Oleoylglycerophosphocholine (Delta 9), EC 3.6.3.44, 3.6.3.1
   ATP [cytosol] + H2O [cytosol] + 1-Oleoylglycerophosphocholine (Delta 9) [cytosol] => ADP [cytosol] + H+ [cytosol] + Pi [cytosol] + 1-Oleoylglycerophosphocholine (Delta 9) [extracellular]
   Genes: ABCB4 or ATP8B1 or ATP8B2 or ABCA1 or ATP10A
   Evidence: PMID 9070263, 11355874, 25947375 Closed in the default model.

3861. Transport of 1-Oleoylglycerophosphocholine (Delta 9), Vescicular, EC 3.6.3.44, 3.6.3.1
   1-Oleoylglycerophosphocholine (Delta 9) [extracellular] => 1-Oleoylglycerophosphocholine (Delta 9) [cytosol]
   Evidence: PMID 10856719 Closed in the default model.

3862. Transport of 1-Palmitoleoylglycerophosphocholine (Delta 9), EC 3.6.3.44, 3.6.3.1
   ATP [cytosol] + H2O [cytosol] + 1-Palmitoleoylglycerophosphocholine (Delta 9) [cytosol] => ADP [cytosol] + H+ [cytosol] + Pi [cytosol] + 1-Palmitoleoylglycerophosphocholine (Delta 9) [extracellular]
   Genes: ABCB4 or ATP8B1 or ATP8B2 or ABCA1 or ATP10A
   Evidence: PMID 9070263, 11355874, 25947375 Closed in the default model.

3863. Transport of 1-Palmitoleoylglycerophosphocholine (Delta 9), Vescicular, EC 3.6.3.44, 3.6.3.1
   1-Palmitoleoylglycerophosphocholine (Delta 9) [extracellular] => 1-Palmitoleoylglycerophosphocholine (Delta 9) [cytosol]
   Evidence: PMID 10856719 Closed in the default model.

3864. Transport of 1-Stearoylglycerophosphocholine, EC 3.6.3.44, 3.6.3.1
   ATP [cytosol] + H2O [cytosol] + 1-Stearoylglycerophosphocholine [cytosol] => ADP [cytosol] + H+ [cytosol] + Pi [cytosol] + 1-Stearoylglycerophosphocholine [extracellular]
   Genes: ABCB4 or ATP8B1 or ATP8B2 or ABCA1 or ATP10A
   Evidence: PMID 9070263, 11355874, 25947375 Closed in the default model.

3865. Transport of 1-Stearoylglycerophosphocholine, Vescicular, EC 3.6.3.44, 3.6.3.1
   1-Stearoylglycerophosphocholine [extracellular] => 1-Stearoylglycerophosphocholine [cytosol]
   Evidence: PMID 10856719 Closed in the default model.

3866. Transport of 1-Didecanoylglycerophosphoethanolamine (C12:0 Pe), EC 3.6.3.1
   ATP [cytosol] + H2O [cytosol] + 1-Didecanoylglycerophosphoethanolamine (C12:0 Pe) [cytosol] => ADP [cytosol] + H+ [cytosol] + Pi [cytosol] + 1-Didecanoylglycerophosphoethanolamine (C12:0 Pe) [extracellular]
   Genes: ATP11A or ATP11C
   Evidence: PMID 25947375 Closed in the default model.

3867. Transport of 1-Didecanoylglycerophosphoethanolamine (C12:0 Pe), Vescicular, EC 3.6.3.44, 3.6.3.1
   1-Didecanoylglycerophosphoethanolamine (C12:0 Pe) [extracellular] => 1-Didecanoylglycerophosphoethanolamine (C12:0 Pe) [cytosol]
   Evidence: PMID 10856719 Closed in the default model.

3868. Transport of 1-Tridecanoylglycerophosphoethanolamine (C13:0 Pe), EC 3.6.3.1
   ATP [cytosol] + H2O [cytosol] + 1-Tridecanoylglycerophosphoethanolamine (C13:0 Pe) [cytosol] => ADP [cytosol] + H+ [cytosol] + Pi [cytosol] + 1-Tridecanoylglycerophosphoethanolamine (C13:0 Pe) [extracellular]
   Genes: ATP11A or ATP11C
   Evidence: PMID 25947375 Closed in the default model.

3869. Transport of 1-Tridecanoylglycerophosphoethanolamine (C13:0 Pe), Vescicular, EC 3.6.3.44, 3.6.3.1
   1-Tridecanoylglycerophosphoethanolamine (C13:0 Pe) [extracellular] => 1-Tridecanoylglycerophosphoethanolamine (C13:0 Pe) [cytosol]
   Evidence: PMID 10856719 Closed in the default model.

3870. Transport of 1-Myristoylglycerophosphoethanolamine (C14:0 Pe), EC 3.6.3.1
   ATP [cytosol] + H2O [cytosol] + 1-Myristoylglycerophosphoethanolamine (C14:0 Pe) [cytosol] => ADP [cytosol] + H+ [cytosol] + Pi [cytosol] + 1-Myristoylglycerophosphoethanolamine (C14:0 Pe) [extracellular]
   Genes: ATP11A or ATP11C
   Evidence: PMID 25947375 Closed in the default model.

3871. Transport of 1-Myristoylglycerophosphoethanolamine (C14:0 Pe), Vescicular, EC 3.6.3.44, 3.6.3.1
   1-Myristoylglycerophosphoethanolamine (C14:0 Pe) [extracellular] => 1-Myristoylglycerophosphoethanolamine (C14:0 Pe) [cytosol]
   Evidence: PMID 10856719 Closed in the default model.

3872. Transport of 1-Pentadecanoylglycerophosphoethanolamine (C15:0 Pe), EC 3.6.3.1
   ATP [cytosol] + H2O [cytosol] + 1-Pentadecanoylglycerophosphoethanolamine (C15:0 Pe) [cytosol] => ADP [cytosol] + H+ [cytosol] + Pi [cytosol] + 1-Pentadecanoylglycerophosphoethanolamine (C15:0 Pe) [extracellular]
   Genes: ATP11A or ATP11C
   Evidence: PMID 25947375 Closed in the default model.

3873. Transport of 1-Pentadecanoylglycerophosphoethanolamine (C15:0 Pe), Vescicular, EC 3.6.3.44, 3.6.3.1
   1-Pentadecanoylglycerophosphoethanolamine (C15:0 Pe) [extracellular] => 1-Pentadecanoylglycerophosphoethanolamine (C15:0 Pe) [cytosol]
   Evidence: PMID 10856719 Closed in the default model.

3874. Transport of 1-Hexadecenoylglycerophosphoethanolamine (C16:1 Pe, Delta 9), EC 3.6.3.1
   ATP [cytosol] + H2O [cytosol] + 1-Hexadecenoylglycerophosphoethanolamine (C16:1 Pe, Delta 9) [cytosol] => ADP [cytosol] + H+ [cytosol] + Pi [cytosol] + 1-Hexadecenoylglycerophosphoethanolamine (C16:1 Pe, Delta 9) [extracellular]
   Genes: ATP11A or ATP11C
   Evidence: PMID 25947375 Closed in the default model.

3875. Transport of 1-Hexadecenoylglycerophosphoethanolamine (C16:1 Pe, Delta 9), Vescicular, EC 3.6.3.44, 3.6.3.1
   1-Hexadecenoylglycerophosphoethanolamine (C16:1 Pe, Delta 9) [extracellular] => 1-Hexadecenoylglycerophosphoethanolamine (C16:1 Pe, Delta 9) [cytosol]
   Evidence: PMID 10856719 Closed in the default model.

3876. Transport of 1-Heptadecanoylglycerophosphoethanolamine (C17:0 Pe), EC 3.6.3.1
   ATP [cytosol] + H2O [cytosol] + 1-Heptadecanoylglycerophosphoethanolamine (C17:0 Pe) [cytosol] => ADP [cytosol] + H+ [cytosol] + Pi [cytosol] + 1-Heptadecanoylglycerophosphoethanolamine (C17:0 Pe) [extracellular]
   Genes: ATP11A or ATP11C
   Evidence: PMID 25947375 Closed in the default model.

3877. Transport of 1-Heptadecanoylglycerophosphoethanolamine (C17:0 Pe), Vescicular, EC 3.6.3.44, 3.6.3.1
   1-Heptadecanoylglycerophosphoethanolamine (C17:0 Pe) [extracellular] => 1-Heptadecanoylglycerophosphoethanolamine (C17:0 Pe) [cytosol]
   Evidence: PMID 10856719 Closed in the default model.

3878. 1-Eicosatrienoylglycerophosphoethanolamine (Delta 11, 14, 17), Lpe (20:3), EC 3.6.3.1
   ATP [cytosol] + H2O [cytosol] + 1-Eicosatrienoylglycerophosphoethanolamine (Delta 11, 14, 17), Lpe (20:3) [cytosol] => ADP [cytosol] + H+ [cytosol] + Pi [cytosol] + 1-Eicosatrienoylglycerophosphoethanolamine (Delta 11, 14, 17), Lpe (20:3) [extracellular]
   Genes: ATP11A or ATP11C
   Evidence: PMID 25947375 Closed in the default model.

3879. 1-Eicosatrienoylglycerophosphoethanolamine (Delta 11, 14, 17), Lpe (20:3), Vescicular, EC 3.6.3.44, 3.6.3.1
   1-Eicosatrienoylglycerophosphoethanolamine (Delta 11, 14, 17), Lpe (20:3) [extracellular] => 1-Eicosatrienoylglycerophosphoethanolamine (Delta 11, 14, 17), Lpe (20:3) [cytosol]
   Evidence: PMID 10856719 Closed in the default model.

3880. Transport of 1-Docosahexenoylglyceroethanolamine (Delta 4, 7, 10, 13, 16, 19), Lpe (22:6), EC 3.6.3.1
   ATP [cytosol] + H2O [cytosol] + 1-Docosahexenoylglyceroethanolamine (Delta 4, 7, 10, 13, 16, 19), Lpe (22:6) [cytosol] => ADP [cytosol] + H+ [cytosol] + Pi [cytosol] + 1-Docosahexenoylglyceroethanolamine (Delta 4, 7, 10, 13, 16, 19), Lpe (22:6) [extracellular]
   Genes: ATP11A or ATP11C
   Evidence: PMID 25947375 Closed in the default model.

3881. Transport of 1-Docosahexenoylglyceroethanolamine (Delta 4, 7, 10, 13, 16, 19), Lpe (22:6), Vescicular, EC 3.6.3.44, 3.6.3.1
   1-Docosahexenoylglyceroethanolamine (Delta 4, 7, 10, 13, 16, 19), Lpe (22:6) [extracellular] => 1-Docosahexenoylglyceroethanolamine (Delta 4, 7, 10, 13, 16, 19), Lpe (22:6) [cytosol]
   Evidence: PMID 10856719 Closed in the default model.

3882. Transport of 2-Linoleoylglycerophosphoethanolamine, EC 3.6.3.1
   ATP [cytosol] + H2O [cytosol] + 2-Linoleoylglycerophosphoethanolamine [cytosol] => ADP [cytosol] + H+ [cytosol] + Pi [cytosol] + 2-Linoleoylglycerophosphoethanolamine [extracellular]
   Genes: ATP11A or ATP11C
   Evidence: PMID 25947375 Closed in the default model.

3883. Transport of 2-Linoleoylglycerophosphoethanolamine, Vescicular, EC 3.6.3.44, 3.6.3.1
   2-Linoleoylglycerophosphoethanolamine [extracellular] => 2-Linoleoylglycerophosphoethanolamine [cytosol]
   Evidence: PMID 10856719 Closed in the default model.

3884. Transport of 1-Arachidonoyl-Sn-Glycero-3-Phosphoethanolamine, EC 3.6.3.1
   ATP [cytosol] + H2O [cytosol] + 1-Arachidonoyl-Sn-Glycero-3-Phosphoethanolamine [cytosol] => ADP [cytosol] + H+ [cytosol] + Pi [cytosol] + 1-Arachidonoyl-Sn-Glycero-3-Phosphoethanolamine [extracellular]
   Genes: ATP11A or ATP11C
   Evidence: PMID 25947375 Closed in the default model.

3885. Transport of 1-Arachidonoyl-Sn-Glycero-3-Phosphoethanolamine, Vescicular, EC 3.6.3.44, 3.6.3.1
   1-Arachidonoyl-Sn-Glycero-3-Phosphoethanolamine [extracellular] => 1-Arachidonoyl-Sn-Glycero-3-Phosphoethanolamine [cytosol]
   Evidence: PMID 10856719 Closed in the default model.

3886. Transport of 1-Dihomo-Linolenoylglycerophosphoethanolamine (20:3, Delta 8, 11, 14), EC 3.6.3.1
   ATP [cytosol] + H2O [cytosol] + 1-Dihomo-Linolenoylglycerophosphoethanolamine (20:3, Delta 8, 11, 14) [cytosol] => ADP [cytosol] + H+ [cytosol] + Pi [cytosol] + 1-Dihomo-Linolenoylglycerophosphoethanolamine (20:3, Delta 8, 11, 14) [extracellular]
   Genes: ATP11A or ATP11C
   Evidence: PMID 25947375 Closed in the default model.

3887. Transport of 1-Dihomo-Linolenoylglycerophosphoethanolamine (20:3, Delta 8, 11, 14), Vescicular, EC 3.6.3.44, 3.6.3.1
   1-Dihomo-Linolenoylglycerophosphoethanolamine (20:3, Delta 8, 11, 14) [extracellular] => 1-Dihomo-Linolenoylglycerophosphoethanolamine (20:3, Delta 8, 11, 14) [cytosol]
   Evidence: PMID 10856719 Closed in the default model.

3888. Transport of 1-Linoleoylglycerophosphoethanolamine (Delta 9, 12), EC 3.6.3.1
   ATP [cytosol] + H2O [cytosol] + 1-Linoleoylglycerophosphoethanolamine (Delta 9,12) [cytosol] => ADP [cytosol] + H+ [cytosol] + Pi [cytosol] + 1-Linoleoylglycerophosphoethanolamine (Delta 9,12) [extracellular]
   Genes: ATP11A or ATP11C
   Evidence: PMID 25947375 Closed in the default model.

3889. Transport of 1-Linoleoylglycerophosphoethanolamine (Delta 9, 12), Vescicular, EC 3.6.3.44, 3.6.3.1
   1-Linoleoylglycerophosphoethanolamine (Delta 9,12) [extracellular] => 1-Linoleoylglycerophosphoethanolamine (Delta 9,12) [cytosol]
   Evidence: PMID 10856719 Closed in the default model.

3890. Transport of 1-Palmitoylglycerophosphoethanolamine, EC 3.6.3.1
   ATP [cytosol] + H2O [cytosol] + 1-Palmitoylglycerophosphoethanolamine [cytosol] => ADP [cytosol] + H+ [cytosol] + Pi [cytosol] + 1-Palmitoylglycerophosphoethanolamine [extracellular]
   Genes: ATP11A or ATP11C
   Evidence: PMID 25947375 Closed in the default model.

3891. Transport of 1-Palmitoylglycerophosphoethanolamine, Vescicular, EC 3.6.3.1
   1-Palmitoylglycerophosphoethanolamine [extracellular] => 1-Palmitoylglycerophosphoethanolamine [cytosol]
   Evidence: PMID 10856719 Closed in the default model.

3892. Transport of 1-Oleoylglycerophosphoethanolamine (Delta 9), EC 3.6.3.1
   ATP [cytosol] + H2O [cytosol] + 1-Oleoylglycerophosphoethanolamine (Delta 9) [cytosol] => ADP [cytosol] + H+ [cytosol] + Pi [cytosol] + 1-Oleoylglycerophosphoethanolamine (Delta 9) [extracellular]
   Genes: ATP11A or ATP11C
   Evidence: PMID 25947375 Closed in the default model.

3893. Transport of 1-Oleoylglycerophosphoethanolamine (Delta 9), Vescicular, EC 3.6.3.1
   1-Oleoylglycerophosphoethanolamine (Delta 9) [extracellular] => 1-Oleoylglycerophosphoethanolamine (Delta 9) [cytosol]
   Evidence: PMID 10856719 Closed in the default model.

3894. Transport of 1-Palmitoylglycerophosphocholine, EC 3.6.3.44, 3.6.3.1
   ATP [cytosol] + H2O [cytosol] + 1-Palmitoylglycerophosphocholine [cytosol] => ADP [cytosol] + H+ [cytosol] + Pi [cytosol] + 1-Palmitoylglycerophosphocholine [extracellular]
   Genes: ABCB4 or ATP8B1 or ATP8B2 or ABCA1 or ATP10A
   Evidence: PMID 9070263, 11355874, 25947375 Closed in the default model.

3895. Transport of 1-Palmitoylglycerophosphocholine, Vescicular, EC 3.6.3.44, 3.6.3.1
   1-Palmitoylglycerophosphocholine [extracellular] => 1-Palmitoylglycerophosphocholine [cytosol]
   Evidence: PMID 10856719 Closed in the default model.

3896. Transport of 1-Stearoylglycerophosphoethanolamine, EC 3.6.3.1
   ATP [cytosol] + H2O [cytosol] + 1-Stearoylglycerophosphoethanolamine [cytosol] => ADP [cytosol] + H+ [cytosol] + Pi [cytosol] + 1-Stearoylglycerophosphoethanolamine [extracellular]
   Genes: ATP11A or ATP11C
   Evidence: PMID 25947375 Closed in the default model.

3897. Transport of 1-Stearoylglycerophosphoethanolamine, Vescicular, EC 3.6.3.1
   1-Stearoylglycerophosphoethanolamine [extracellular] => 1-Stearoylglycerophosphoethanolamine [cytosol]
   Evidence: PMID 10856719 Closed in the default model.

3898. Transport of Sphingomyelin (D18:0/24:1)
   Sm (D18:0/24:1), Sphingomyelin [cytosol] => Sm (D18:0/24:1), Sphingomyelin [extracellular] Closed in the default model.

3899. Transport of Sphingomyelin (D18:0/24:1) Vescicular Transport, EC 3.6.3.1
   Sm (D18:0/24:1), Sphingomyelin [extracellular] => Sm (D18:0/24:1), Sphingomyelin [cytosol]
   Evidence: PMID 11581500, 10856719 Closed in the default model.

3900. Transport of Sphingomyelin (D18:0/24:1), Active Transport, EC 3.6.3.44
   ATP [cytosol] + H2O [cytosol] + Sm (D18:0/24:1), Sphingomyelin [cytosol] => ADP [cytosol] + H+ [cytosol] + Pi [cytosol] + Sm (D18:0/24:1), Sphingomyelin [extracellular]
   Genes: ABCB1 or ABCC1 Closed in the default model.

3901. Transport of Sphingomyelin (D18:1/14:0)
   Sm (D18:1/14:0), Sphingomyelin [cytosol] => Sm (D18:1/14:0), Sphingomyelin [extracellular] Closed in the default model.

3902. Transport of Sphingomyelin (D18:1/14:0), Vescicular Transport, EC 3.6.3.1
   Sm (D18:1/14:0), Sphingomyelin [extracellular] => Sm (D18:1/14:0), Sphingomyelin [cytosol]
   Evidence: PMID 11581500, 10856719 Closed in the default model.

3903. Transport of Sphingomyelin (D18:1/14:0), Active Transport, EC 3.6.3.44
   ATP [cytosol] + H2O [cytosol] + Sm (D18:1/14:0), Sphingomyelin [cytosol] => ADP [cytosol] + H+ [cytosol] + Pi [cytosol] + Sm (D18:1/14:0), Sphingomyelin [extracellular]
   Genes: ABCB1 or ABCC1 Closed in the default model.

3904. Transport of Sphingomyelin (D18:1/15:0)
   Sm (D18:1/15:0), Sphingomyelin [cytosol] => Sm (D18:1/15:0), Sphingomyelin [extracellular] Closed in the default model.

3905. Transport of Sphingomyelin (D18:1/15:0), Vescicular Transport, EC 3.6.3.1
   Sm (D18:1/15:0), Sphingomyelin [extracellular] => Sm (D18:1/15:0), Sphingomyelin [cytosol]
   Evidence: PMID 11581500, 10856719 Closed in the default model.

3906. Transport of Sphingomyelin (D18:1/15:0), Active Transport, EC 3.6.3.44
   ATP [cytosol] + H2O [cytosol] + Sm (D18:1/15:0), Sphingomyelin [cytosol] => ADP [cytosol] + H+ [cytosol] + Pi [cytosol] + Sm (D18:1/15:0), Sphingomyelin [extracellular]
   Genes: ABCB1 or ABCC1 Closed in the default model.

3907. Transport of Sphingomyelin (D18:1/16:0)
   Sm (D18:1/16:0), Sphingomyelin [cytosol] => Sm (D18:1/16:0), Sphingomyelin [extracellular] Closed in the default model.

3908. Transport of Sphingomyelin (D18:1/16:0), Vescicular Transport, EC 3.6.3.1
   Sm (D18:1/16:0), Sphingomyelin [extracellular] => Sm (D18:1/16:0), Sphingomyelin [cytosol]
   Evidence: PMID 11581500, 10856719 Closed in the default model.

3909. Transport of Sphingomyelin (D18:1/16:0), Active Transport, EC 3.6.3.44
   ATP [cytosol] + H2O [cytosol] + Sm (D18:1/16:0), Sphingomyelin [cytosol] => ADP [cytosol] + H+ [cytosol] + Pi [cytosol] + Sm (D18:1/16:0), Sphingomyelin [extracellular]
   Genes: ABCB1 or ABCC1 Closed in the default model.

3910. Transport of Sphingomyelin (D18:1/16:1)
   Sm (D18:1/16:1), Sphingomyelin [cytosol] => Sm (D18:1/16:1), Sphingomyelin [extracellular] Closed in the default model.

3911. Transport of Sphingomyelin (D18:1/16:1), Vescicular Transport, EC 3.6.3.1
   Sm (D18:1/16:1), Sphingomyelin [extracellular] => Sm (D18:1/16:1), Sphingomyelin [cytosol]
   Evidence: PMID 11581500, 10856719 Closed in the default model.

Subsystem: Transport reactions